AGORA2 Enterococcus faecium EnGen0312: NAD metabolism
Organism: Enterococcus faecium EnGen0312
13 reactions and 15 genes.

1. NAD Kinase, EC 2.7.1.23
   ATP + NAD+ -> ADP + H+ + NADP+  (cytosol)
   Genes: E6A31_RS11660 or UKQ_RS09880

2. NAD kinase (dTTP), EC 2.7.1.23
   dTTP + NAD+ -> dTDP + H+ + NADP+  (cytosol)
   Genes: E6A31_RS11660 or UKQ_RS09880

3. nicotinamide-nucleotide adenylyltransferase, EC 2.7.7.1, 2.7.7.18
   ATP + H+ + NMN -> NAD+ + Diphosphate  (cytosol)
   Genes: UKQ_RS06520

4. NMN phosphatase, EC 3.1.3.2
   ADP + H+ + NMN -> ATP + N-Ribosylnicotinamide  (cytosol)
   Genes: UKQ_RS14750

5. Purine-Nucleoside Phosphorylase, EC 2.4.2.-, 2.4.2.1
   phosphate + N-Ribosylnicotinamide <-> H+ + Nicotinamide + alpha-D-Ribose 1-phosphate  (cytosol)
   Genes: (UKQ_RS04310 or UKQ_RS04315) or (deoD or E6A31_RS00285)

6. nicotinamidase, EC 3.5.1.19
   H2O + Nicotinamide -> Nicotinate + Ammonium  (cytosol)
   Genes: UKQ_RS08475

7. NAPRTase, EC 2.4.2.11
   H+ + Nicotinate + 5-Phospho-alpha-D-ribose 1-diphosphate -> Nicotinate D-ribonucleotide + Diphosphate  (cytosol)
   Genes: E6A31_RS10735 or UKQ_RS09515

8. Nicotinate-Nucleotide Adenylyltransferase, EC 2.7.7.1, 2.7.7.18
   ATP + H+ + Nicotinate D-ribonucleotide -> Deamino-NAD+ + Diphosphate  (cytosol)
   Genes: 1158652.3.1933_4.peg

9. NAD synthase (nh3), EC 6.3.1.5, 6.3.5.1
   ATP + Deamino-NAD+ + Ammonium -> AMP + H+ + NAD+ + Diphosphate  (cytosol)
   Genes: 1158652.3.2561.peg

10. NAD Synthase (Glutamine-Hydrolysing), EC 6.3.5.1
   ATP + Deamino-NAD+ + L-glutamine + H2O -> AMP + L-glutamate + H+ + NAD+ + Diphosphate  (cytosol)
   Genes: purS

11. Nicotinate-nucleotide dimethylbenzimidazole phosphoribosyltransferase, EC 2.4.2.21
   5,6-Dimethylbenzimidazole + Nicotinate D-ribonucleotide -> N1-(5-Phospho-alpha-D-ribosyl)-5,6-dimethylbenzimidazole + H+ + Nicotinate  (cytosol)

12. nucleotide phosphatase, EC 2.4.2.1
   H+ + Nicotinate + alpha-D-Ribose 1-phosphate <-> Nicotinate D-ribonucleoside + phosphate  (cytosol)
   Genes: (UKQ_RS04315 or UKQ_RS04310) or (E6A31_RS00285 or deoD)

13. NADH peroxidase
   Hydrogen peroxide + H+ + NADH -> 2 H2O + NAD+  (cytosol)
   Genes: UKQ_RS16645 or UKQ_RS16645